3-chlorotoluene degradation II in an organism or community that the file does not name
Subsystem of Rectum.out.p_ctg.gfa.seq.fa.len.circular.fa.192 (ParkinsonLab/ChickenGIT_modeling), a genome-scale metabolic model of an organism or community that the file does not name. It holds 8 reactions and 2 genes.

reaction | equation | compartment | EC | gene rule | PMID
4-hydroxybenzaldehyde:NAD+ oxidoreductase | H2O + NAD + p-Hydroxybenzaldehyde <-> 2 H+ + NADH + 4-Hydroxybenzoate | cytosol | 1.2.1.28 | Rectum_out_p_ctg_gfa_seq_fa_len_circular_154177_155604 | -
Benzaldehyde:NAD+ oxidoreductase | H2O + NAD + Benzaldehyde <-> 2 H+ + NADH + Benzoate | cytosol | 1.2.1.28 | Rectum_out_p_ctg_gfa_seq_fa_len_circular_154177_155604 | -
Phenylethylalcohol:NAD+ oxidoreductase | NAD + 2-phenylethanol <-> H+ + NADH + alpha-Tolualdehyde | cytosol | 1.1.1.1 | Rectum_out_p_ctg_gfa_seq_fa_len_circular_151793_152941 | -
4-Hydroxyphenylethanol:NAD+ oxidoreductase | NAD + Tyrosol <-> H+ + NADH + 4-Hydroxyphenylacetaldehyde | cytosol | 1.1.1.1 | Rectum_out_p_ctg_gfa_seq_fa_len_circular_151793_152941 | -
p-Methylbenzaldehyde:NADP+ oxidoreductase | H2O + NADP + p-Tolualdehyde <-> 2 H+ + NADPH + Toluate | cytosol | 1.2.1.28 | Rectum_out_p_ctg_gfa_seq_fa_len_circular_154177_155604 | -
rxn03934 | H2O + NADP + o-Tolualdehyde <-> 2 H+ + NADPH + o-Toluate | cytosol | 1.2.1.28 | Rectum_out_p_ctg_gfa_seq_fa_len_circular_154177_155604 | -
rxn03935 | H2O + NADP + m-Tolualdehyde <-> 2 H+ + NADPH + m-toluate | cytosol | 1.2.1.28 | Rectum_out_p_ctg_gfa_seq_fa_len_circular_154177_155604 | -
3-hydroxybenzaldehyde:NAD+ oxidoreductase | H2O + NAD + 3-Hydroxybenzaldehyde <-> 2 H+ + NADH + 3-Hydroxybenzoate | cytosol | 1.2.1.28 | Rectum_out_p_ctg_gfa_seq_fa_len_circular_154177_155604 | -

Genes: Rectum_out_p_ctg_gfa_seq_fa_len_circular_154177_155604, Rectum_out_p_ctg_gfa_seq_fa_len_circular_151793_152941